Organism: Saccharomyces cerevisiae S288C
Source: YMDB

Reactions of these enzymes among the pathway's metabolites
1. PE(14:0/22:1(9Z)) + S-Adenosylmethionine => PE-NMe(14:0/22:1(9Z)) + Hydrogen Ion + S-Adenosylhomocysteine; enzyme: Phosphatidylethanolamine N-methyltransferase (PEM1)
2. PE-NMe(14:0/22:1(9Z)) + S-Adenosylmethionine => PE-NMe2(14:0/22:1(9Z)) + S-Adenosylhomocysteine + Hydrogen Ion; enzyme: Methylene-fatty-acyl-phospholipid synthase (OPI3)
3. PE-NMe2(14:0/22:1(9Z)) + S-Adenosylmethionine => S-Adenosylhomocysteine + Hydrogen Ion + PC(14:0/22:1(9Z)); enzyme: Methylene-fatty-acyl-phospholipid synthase (OPI3)
4. PE-NMe(14:0/22:1(9Z)) + S-Adenosyl-L-methionine => PE-NMe2(14:0/22:1(9Z)) + S-Adenosylhomocysteine + hydron; enzyme: Methylene-fatty-acyl-phospholipid synthase (OPI3)

Proteins
Phosphatidylethanolamine N-methyltransferase (PEM1, YGR157W, P05374); Methylene-fatty-acyl-phospholipid synthase (OPI3, YJR073C, P05375)

Metabolites
S-Adenosylhomocysteine; S-Adenosylmethionine; S-Adenosyl-L-methionine; hydron; PA(16:0/16:1(9Z)); PC(14:0/22:1(9Z)); PE-NMe2(14:0/22:1(9Z)); PE-NMe(14:0/22:1(9Z)); PE(14:0/22:1(9Z))

Pathway: Phosphatidylcholine biosynthesis PC(14:0/22:1(9Z)) (PW002952)